m9-EX_T4hcinnm_e:2.02-EX_fer_e:1.4505Context_Model (extrevaro/e-merlin): Murein Recycling
Organism: Pseudomonas putida KT2440
27 reactions and 13 genes.
The model file names no subsystems; reactions are grouped by the subsystem or pathway that their identifiers have in BiGG, VMH, KEGG or MetaCyc, so a group may be only a fragment of its pathway.

1. L-alanyl-gamma-L-glutamate peptidase, EC 3.4.13.18
   L-alanine-L-glutamate + H2O => L-Alanine + L-Glutamate  (cytosol)
   Genes: PP_0980 or PP_2017

2. Murein D,D-endopeptidase (murein3px4p) (periplasm)
   H2O + Two disacharide linked murein units, tripeptide crosslinked tetrapeptide (A2pm->D-ala) (middle of chain) => Two linked disacharide tetrapeptide and tripeptide murein units (uncrosslinked, middle of chain)  (periplasm)
   Genes: PP_2098 or PP_3794

3. Murein lytic transglycosylase (murein4p3p) (periplasm)
   Two linked disacharide tetrapeptide and tripeptide murein units (uncrosslinked, middle of chain) => N-Acetyl-D-glucosamine(anhydrous)N-Acetylmuramyl-tripeptide + N-Acetyl-D-glucosamine(anhydrous)N-Acetylmuramyl-tetrapeptide  (periplasm)
   Genes: PP_2130 or PP_4805 or PP_4971

4. N-Acetyl-D-glucosamine(anhydrous)N-Acetylmuramyl-tripeptide amidase (periplasm)
   N-Acetyl-D-glucosamine(anhydrous)N-Acetylmuramyl-tripeptide + H2O => L-alanine-D-glutamate-meso-2,6-diaminoheptanedioate + N-Acetyl-D-glucosamine(anhydrous)N-Acetylmuramic acid  (periplasm)
   Genes: PP_4897

5. GlcNAc-anhMurNAc transport in via proton symport (periplasm)
   N-Acetyl-D-glucosamine(anhydrous)N-Acetylmuramic acid [periplasm] + H+ [periplasm] => N-Acetyl-D-glucosamine(anhydrous)N-Acetylmuramic acid [cytosol] + H+ [cytosol]
   Genes: PP_1355

6. N-Acetyl-D-glucosamine(anhydrous)N-Acetylmuramyl beta -1,4-N-acetylglucosaminidase
   N-Acetyl-D-glucosamine(anhydrous)N-Acetylmuramic acid + H2O => N-Acetyl-D-glucosamine + 1,6-anhydrous-N-Acetylmuramate  (cytosol)
   Genes: PP_2145

7. 1,6-anhydrous-N-Acetylmuramate kinase
   1,6-anhydrous-N-Acetylmuramate + ATP C10H12N5O13P3 + H2O => N-acetylmuramate 6-phosphate + ADP C10H12N5O10P2 + H+  (cytosol)
   Genes: PP_0434

8. GlcNAc-anhMurNAc tripeptide transport in via proton symport (periplasm)
   N-Acetyl-D-glucosamine(anhydrous)N-Acetylmuramyl-tripeptide [periplasm] + H+ [periplasm] => N-Acetyl-D-glucosamine(anhydrous)N-Acetylmuramyl-tripeptide [cytosol] + H+ [cytosol]
   Genes: PP_1355

9. N-Acetyl-D-glucosamine(anhydrous)N-Acetylmuramyl-tripeptide amidase
   N-Acetyl-D-glucosamine(anhydrous)N-Acetylmuramyl-tripeptide + H2O => L-alanine-D-glutamate-meso-2,6-diaminoheptanedioate + N-Acetyl-D-glucosamine(anhydrous)N-Acetylmuramic acid  (cytosol)
   Genes: PP_0789

10. N-Acetyl-D-glucosamine(anhydrous)N-Acetylmuramyl-tripeptide beta -1,4-N-acetylglucosaminidase
   N-Acetyl-D-glucosamine(anhydrous)N-Acetylmuramyl-tripeptide + H2O => N-Acetyl-D-glucosamine + 1,6-anhydrous-N-Acetylmuramyl-tripeptide  (cytosol)
   Genes: PP_2145

11. Anhydrous-N-Acetylmuramyl-tripeptide amidase
   1,6-anhydrous-N-Acetylmuramyl-tripeptide + H2O => L-alanine-D-glutamate-meso-2,6-diaminoheptanedioate + 1,6-anhydrous-N-Acetylmuramate  (cytosol)
   Genes: PP_0789

12. N-Acetyl-D-glucosamine(anhydrous)N-Acetylmuramyl-tetrapeptide amidase (periplasm)
   N-Acetyl-D-glucosamine(anhydrous)N-Acetylmuramyl-tetrapeptide + H2O => L-alanine-D-glutamate-meso-2,6-diaminoheptanedioate-D-alanine + N-Acetyl-D-glucosamine(anhydrous)N-Acetylmuramic acid  (periplasm)
   Genes: PP_4897

13. GlcNAc-anhMurNAc tetrapeptide transport in via proton symport (periplasm)
   N-Acetyl-D-glucosamine(anhydrous)N-Acetylmuramyl-tetrapeptide [periplasm] + H+ [periplasm] => N-Acetyl-D-glucosamine(anhydrous)N-Acetylmuramyl-tetrapeptide [cytosol] + H+ [cytosol]
   Genes: PP_1355

14. N-Acetyl-D-glucosamine(anhydrous)N-Acetylmuramyl-tetrapeptide amidase
   N-Acetyl-D-glucosamine(anhydrous)N-Acetylmuramyl-tetrapeptide + H2O => L-alanine-D-glutamate-meso-2,6-diaminoheptanedioate-D-alanine + N-Acetyl-D-glucosamine(anhydrous)N-Acetylmuramic acid  (cytosol)
   Genes: PP_0789

15. Tetrapeptide L,D-carboxypeptidase
   L-alanine-D-glutamate-meso-2,6-diaminoheptanedioate-D-alanine + H2O => L-alanine-D-glutamate-meso-2,6-diaminoheptanedioate + D-Alanine  (cytosol)
   Genes: PP_4799

16. N-Acetyl-D-glucosamine(anhydrous)N-Acetylmuramyl-tetrapeptide L,D-carboxypeptidase
   N-Acetyl-D-glucosamine(anhydrous)N-Acetylmuramyl-tetrapeptide + H2O => D-Alanine + N-Acetyl-D-glucosamine(anhydrous)N-Acetylmuramyl-tripeptide  (cytosol)
   Genes: PP_4799

17. N-Acetyl-D-glucosamine(anhydrous)N-Acetylmuramyl-tetrapeptide beta -1,4-N-acetylglucosaminidase
   N-Acetyl-D-glucosamine(anhydrous)N-Acetylmuramyl-tetrapeptide + H2O => N-Acetyl-D-glucosamine + 1,6-anhydrous-N-Acetylmuramyl-tetrapeptide  (cytosol)
   Genes: PP_2145

18. Anhydrous-N-Acetylmuramyl-tetrapeptide amidase
   1,6-anhydrous-N-Acetylmuramyl-tetrapeptide + H2O => L-alanine-D-glutamate-meso-2,6-diaminoheptanedioate-D-alanine + 1,6-anhydrous-N-Acetylmuramate  (cytosol)
   Genes: PP_0789

19. Anhydrous-N-Acetylmuramyl-tetrapeptide L,D-carboxypeptidase
   1,6-anhydrous-N-Acetylmuramyl-tetrapeptide + H2O => D-Alanine + 1,6-anhydrous-N-Acetylmuramyl-tripeptide  (cytosol)
   Genes: PP_4799

20. Murein D,D-endopeptidase (murein5px4p) (periplasm)
   H2O + Two disacharide linked murein units, pentapeptide crosslinked tetrapeptide (A2pm->D-ala) (middle of chain) => Two linked disacharide pentapeptide and tetrapeptide murein units (uncrosslinked, middle of chain)  (periplasm)
   Genes: PP_2098 or PP_3794

21. Murein D,D-endopeptidase (murein4px4px4p) (periplasm)
   H2O + Three disacharide linked murein units (tetrapeptide crosslinked tetrapeptide (A2pm->D-ala) & tetrapeptide corsslinked tetrapeptide (A2pm->D-ala)) (middle of chain) => Three disacharide linked murein units (tetrapeptide crosslinked tetrapeptide (A2pm->D-ala), one uncrosslinked tetrapaptide) (middle of chain)  (periplasm)
   Genes: PP_2098 or PP_3794

22. Murein lytic transglycosylase (murein4px4p4p) (periplasm)
   Three disacharide linked murein units (tetrapeptide crosslinked tetrapeptide (A2pm->D-ala), one uncrosslinked tetrapaptide) (middle of chain) => N-Acetyl-D-glucosamine(anhydrous)N-Acetylmuramyl-tetrapeptide + Two disacharide linked murein units, tetrapeptide corsslinked tetrapeptide (A2pm->D-ala) (middle of chain)  (periplasm)
   Genes: PP_2130 or PP_4805 or PP_4971

23. Murein D,D-endopeptidase (murein4px4p) (periplasm)
   H2O + Two disacharide linked murein units, tetrapeptide corsslinked tetrapeptide (A2pm->D-ala) (middle of chain) => Two linked disacharide tetrapeptide murein units (uncrosslinked, middle of chain)  (periplasm)
   Genes: PP_2098 or PP_3794

24. Murein lytic transglycosylase (murein4p4p) (periplasm)
   Two linked disacharide tetrapeptide murein units (uncrosslinked, middle of chain) => 2 N-Acetyl-D-glucosamine(anhydrous)N-Acetylmuramyl-tetrapeptide  (periplasm)
   Genes: PP_2130 or PP_4805 or PP_4971

25. Murein L,D-endopeptidase (murein3px3p) (periplasm)
   H2O + Two disacharide linked murein units, tripeptide crosslinked tripeptide (A2pm->A2pm) (middle of chain) => Two linked disacharide tripeptide murein units (uncrosslinked, middle of chain)  (periplasm)

26. Murein lytic transglycosylase (murein3p3p) (periplasm)
   Two linked disacharide tripeptide murein units (uncrosslinked, middle of chain) => 2 N-Acetyl-D-glucosamine(anhydrous)N-Acetylmuramyl-tripeptide  (periplasm)
   Genes: PP_2130 or PP_4805 or PP_4971

27. UDP-N-acetylmuramoyl-L-alanyl-D-gamma-glutamyl-meso-2,6-diaminopimelate-D-alanine L,D-carboxypeptidase
   H2O + UDP-N-acetylmuramoyl-L-alanyl-D-gamma-glutamyl-meso-2,6-diaminopimelate-D-alanine => D-Alanine + UDP-N-acetylmuramoyl-L-alanyl-D-gamma-glutamyl-meso-2,6-diaminopimelate  (cytosol)
   Genes: PP_4799